One subsystem of 2025-01-21-gap-filled-all-independent (C-CoMP-STC/GEM-mit1002), a genome-scale metabolic model of an organism or community that the file does not name: 3 reactions and 1 gene.
The model file names no subsystems; reactions are grouped by the subsystem or pathway that their identifiers have in BiGG, VMH, KEGG or MetaCyc, so a group may be only a fragment of its pathway.

1. 1D-myo-Inositol 4-phosphate phosphohydrolase, EC 3.1.3.25
   H2O + Inositol 4-phosphate → Phosphate + L-Inositol  (cytosol)
   Genes: 2709_gene

2. myo-Inositol-1-phosphate synthase
   D-glucose-6-phosphate → Inositol 1-phosphate  (cytosol)

3. 1D-myo-Inositol 1-phosphate phosphohydrolase, EC 3.1.3.25
   H2O + Inositol 1-phosphate → Phosphate + L-Inositol  (cytosol)
   Genes: 2709_gene

Subsystem: Inositol phosphate metabolism